AGORA2 Enterococcus faecalis TX0043: Pyrimidine synthesis
Organism: Enterococcus faecalis TX0043
22 reactions and 18 genes.

- 2 ATP + L-glutamine + H2O + Bicarbonate => 2 ADP + Carbamoyl phosphate + L-glutamate + 2 H+ + phosphate in the cytosol. Carbamoyl-Phosphate Synthase (Glutamine-Hydrolysing) (EC 6.3.5.5), encoded by 749500.3.1293_4.peg or 749500.3.1294_1.peg.
- L-aspartate + Carbamoyl phosphate => N-Carbamoyl-L-aspartate + H+ + phosphate in the cytosol. aspartate carbamoyltransferase (EC 2.1.3.2), encoded by 749500.3.1291_5.peg.
- (S)-dihydroorotate + H2O <=> N-Carbamoyl-L-aspartate + H+ in the cytosol. Dihydroorotase (EC 3.5.2.3), encoded by 749500.3.1292_6.peg.
- ATP + L-glutamine + H2O + UTP => ADP + CTP + L-glutamate + 2 H+ + phosphate in the cytosol. CTP Synthase (Glutamine) (EC 6.3.4.2), encoded by 749500.3.791_19.peg.
- (S)-dihydroorotate + Fumarate => Orotate + Succinate in the cytosol. Fumarate dependent DHORD (EC 1.3.98.1), encoded by 749500.3.1849_8.peg or 749500.3.470_9.peg.
- Orotate + 5-Phospho-alpha-D-ribose 1-diphosphate => Orotidine 5-phosphate + Diphosphate in the cytosol. Orotidine-5-phosphate pyrophosphate phosphoribosyltransferase (EC 2.4.2.10), encoded by 749500.3.1298_13.peg.
- H+ + Orotidine 5-phosphate => CO2 + UMP in the cytosol. Orotidine-5-Phosphate Decarboxylase (EC 4.1.1.23), encoded by 749500.3.1297_14.peg.
- ATP + Uridine => ADP + H+ + UMP in the cytosol. Uridine Kinase (ATP:Uridine) (EC 2.7.1.213, 2.7.1.48), encoded by HMPREF9503_RS08455 or WP_002355702.1.
- Cytidine + dCTP => CMP + dCDP + H+ in the cytosol. cytidine kinase (dCTP:Cytidine) (EC 2.7.1.48), encoded by HMPREF9503_RS08455.
- Cytidine + dUTP => CMP + dUDP + H+ in the cytosol. cytidine kinase (dUTP:Cytidine) (EC 2.7.1.48), encoded by HMPREF9503_RS08455.
- Cytidine + dATP => CMP + dADP + H+ in the cytosol. cytidine kinase (dATP:Cytidine) (EC 2.7.1.48), encoded by HMPREF9503_RS08455.
- Cytidine + dGTP => CMP + dGDP + H+ in the cytosol. cytidine kinase (dGTP:Cytidine) (EC 2.7.1.48), encoded by HMPREF9503_RS08455.
- Cytidine + dTTP => CMP + dTDP + H+ in the cytosol. cytidine kinase (dTTP:Cytidine) (EC 2.7.1.48), encoded by HMPREF9503_RS08455.
- GTP + Uridine => GDP + H+ + UMP in the cytosol. uridine kinase (GTP:Uridine) (EC 2.7.1.48), encoded by HMPREF9503_RS08455 or WP_002355702.1.
- ITP(3-) + Uridine => H+ + IDP(3-) + UMP in the cytosol. uridine kinase (ITP:Uridine) (EC 2.7.1.48), encoded by HMPREF9503_RS08455 or WP_002355702.1.
- Uridine + UTP => H+ + UDP + UMP in the cytosol. uridine kinase (UTP:Uridine) (EC 2.7.1.48), encoded by HMPREF9503_RS08455.
- dCTP + Uridine => dCDP + H+ + UMP in the cytosol. uridine kinase (dCTP:Uridine) (EC 2.7.1.48), encoded by HMPREF9503_RS08455.
- dUTP + Uridine => dUDP + H+ + UMP in the cytosol. uridine kinase (dUTP:Uridine) (EC 2.7.1.48), encoded by HMPREF9503_RS08455.
- dATP + Uridine => dADP + H+ + UMP in the cytosol. uridine kinase (dATP:Uridine) (EC 2.7.1.48), encoded by HMPREF9503_RS08455.
- dGTP + Uridine => dGDP + H+ + UMP in the cytosol. uridine kinase (dGTP:Uridine) (EC 2.7.1.48), encoded by HMPREF9503_RS08455.
- dTTP + Uridine => dTDP + H+ + UMP in the cytosol. uridine kinase (dTTP:Uridine) (EC 2.7.1.48), encoded by HMPREF9503_RS08455.
- alpha-D-Ribose 5-phosphate + uracil <=> H2O + Pseudouridine 5-phosphate in the cytosol. yUMP synthetase (EC 4.2.1.70), encoded by (HMPREF9503_RS11690 and (HMPREF9503_RS09095 or HMPREF9503_RS16100)) or (unknown gene and HMPREF9503_RS09845 and unknown gene and HMPREF9503_RS06825 and unknown gene and (HMPREF9503_RS10745 or WP_002357624.1)).

Genes: 749500.3.1291_5.peg, 749500.3.1293_4.peg, 749500.3.1294_1.peg, 749500.3.791_19.peg, 749500.3.1849_8.peg, 749500.3.470_9.peg, 749500.3.1292_6.peg, 749500.3.1297_14.peg, 749500.3.1298_13.peg, HMPREF9503_RS08455, WP_002355702.1, HMPREF9503_RS11690, HMPREF9503_RS09095, HMPREF9503_RS16100, HMPREF9503_RS09845, HMPREF9503_RS06825, HMPREF9503_RS10745, WP_002357624.1